glutamate degradation in Arabidopsis thaliana
Subsystem of Arnold2014_WT_Cntl_Loopless_Cyclic (HAHerrmann/FluxSamplingCol0Fum2), a genome-scale metabolic model of Arabidopsis thaliana. It holds 5 reactions and 12 genes.

1. Glu decarboxylase, EC 4.1.1.15
   H+, proton + Glutamate => CO2, carbon dioxide + GABA, 4-Aminobutyrate  (cytosol)
   Genes: 6*(GAD or GAD2 or GAD3 or GAD4 or GAD5)

2. GABA transaminase, EC 2.6.1.19
   GABA, 4-Aminobutyrate + Pyruvate <=> Alanine + Succinate semialdehyde  (mitochondrion)
   Genes: 2*(POP2)

3. SCA-SeA dehydrogenase, EC 1.2.1.24
   H2O, water + Succinate semialdehyde + NAD+ => Succinate + NADH + 2 H+, proton  (mitochondrion)
   Genes: 4*(ALDH5F1)

4. Glu dehydrogenase, EC 1.4.1.2
   Glutamate + NAD+ + H2O, water => Ammonia + H+, proton + NADH + alpha-Ketoglutarate, 2-Oxoglutarate  (mitochondrion)
   Genes: 6*(GDH1 or GDH2) Closed in the default model.

5. GABA transaminase, EC 2.6.1.19
   GABA, 4-Aminobutyrate + alpha-Ketoglutarate, 2-Oxoglutarate => Glutamate + Succinate semialdehyde  (mitochondrion)
   Genes: 2*(POP2) Closed in the default model.

Genes: 6*, GDH1, GDH2, GAD, GAD2, GAD3, GAD4, GAD5, 2*, POP2, 4*, ALDH5F1